Path2Models BMID000000141035: genome-scale metabolic model of Helicobacter pylori ELS37
Generated automatically from KEGG and MetaCyc with the SuBliMinaL Toolbox for the Path2Models project (PMID 24180668). The file also holds 696 placeholder transport steps without genes, one for each metabolite, which are not listed.

The model has 605 reactions, 1334 metabolites and 331 genes. Metabolites by compartment: intracellular 651, extracellular 650, biomass 33.
The model assigns no subsystems; reactions are grouped by the KEGG pathway of their KEGG reaction, so a group may be only a fragment of its pathway. Arrows are two-way because the pipeline did not curate directions.

Subsystems (reactions, genes):
- Purine metabolism: 58, 36
- Fatty acid biosynthesis: 42, 10
- Pyrimidine metabolism: 38, 33
- Glycolysis / Gluconeogenesis: 29, 22
- Arginine and proline metabolism: 29, 15
- Phenylalanine, tyrosine and tryptophan biosynthesis: 27, 17
- Amino sugar and nucleotide sugar metabolism: 26, 21
- Aminoacyl-tRNA biosynthesis: 23, 26
- Alanine, aspartate and glutamate metabolism: 22, 13
- Cysteine and methionine metabolism: 21, 18
- Lipopolysaccharide biosynthesis: 20, 17
- Pyruvate metabolism: 19, 23
- Glycerophospholipid metabolism: 19, 12
- Folate biosynthesis: 19, 13
- Pentose phosphate pathway: 18, 14
- Citrate cycle (TCA cycle): 18, 15
- Methane metabolism: 17, 17
- Terpenoid backbone biosynthesis: 16, 11
- Pantothenate and CoA biosynthesis: 16, 10
- Biotin metabolism: 16, 10
- Glycine, serine and threonine metabolism: 15, 13
- Carbon fixation pathways in prokaryotes: 15, 25
- Glyoxylate and dicarboxylate metabolism: 15, 12
- Carbon fixation in photosynthetic organisms: 13, 11
- Lysine biosynthesis: 13, 11
- Peptidoglycan biosynthesis: 13, 9
- Fructose and mannose metabolism: 12, 8
- Reactions with no subsystem: 12, 21
- Nicotinate and nicotinamide metabolism: 12, 7
- Porphyrin and chlorophyll metabolism: 12, 13
- Valine, leucine and isoleucine biosynthesis: 11, 2
- Glutathione metabolism: 10, 5
- Nitrogen metabolism: 10, 7
- Thiamine metabolism: 10, 7
- Valine, leucine and isoleucine degradation: 9, 12
- Ubiquinone and other terpenoid-quinone biosynthesis: 9, 5
- One carbon pool by folate: 9, 5
- Riboflavin metabolism: 9, 6
- Propanoate metabolism: 7, 13
- Cyanoamino acid metabolism: 6, 4
- D-Glutamine and D-glutamate metabolism: 6, 6
- Phenylalanine metabolism: 6, 3
- Starch and sucrose metabolism: 5, 4
- Galactose metabolism: 5, 4
- Butanoate metabolism: 5, 10
- Biosynthesis of unsaturated fatty acids: 5, 4
- Selenocompound metabolism: 5, 5
- Taurine and hypotaurine metabolism: 4, 6
- Glycerolipid metabolism: 4, 4
- Ether lipid metabolism: 4, 1
- Tryptophan metabolism: 3, 4
- Glucosinolate biosynthesis: 3, 1
- beta-Alanine metabolism: 3, 3
- Tyrosine metabolism: 3, 1
- Vitamin B6 metabolism: 3, 3
- Pentose and glucuronate interconversions: 2, 2
- Fatty acid degradation: 2, 1
- Synthesis and degradation of ketone bodies: 2, 3
- Benzoate degradation: 2, 2
- Sulfur metabolism: 2, 2
- Tropane, piperidine and pyridine alkaloid biosynthesis: 2, 1
- Styrene degradation: 2, 1
- Novobiocin biosynthesis: 2, 2
- Isoquinoline alkaloid biosynthesis: 2, 1
- D-Alanine metabolism: 2, 2
- Streptomycin biosynthesis: 2, 2
- Arachidonic acid metabolism: 2, 2
- alpha-Linolenic acid metabolism: 2, 1
- Inositol phosphate metabolism: 1, 1
- Fatty acid elongation: 1, 1
- Lysine degradation: 1, 1
- Atrazine degradation: 1, 2
- Dioxin degradation: 1, 1
- Benzoxazinoid biosynthesis: 1, 1
- Butirosin and neomycin biosynthesis: 1, 1
- Tetracycline biosynthesis: 1, 4
- Aflatoxin biosynthesis: 1, 4
- Linoleic acid metabolism: 1, 1
- Zeatin biosynthesis: 1, 1
- Xylene degradation: 1, 1
- Biosynthesis of ansamycins: 1, 1
- Phosphonate and phosphinate metabolism: 1, 1
- Aminobenzoate degradation: 1, 1
- Nitrotoluene degradation: 1, 4

Biomass reaction BIOMASS_REACTION: glycine + L-tyrosine zwitterion + L-aspartate(1-) + L-lysinium(1+) + L-threonine zwitterion + L-isoleucine zwitterion + L-leucine zwitterion + L-valine zwitterion + L-argininium(1+) + L-asparagine zwitterion + glutamate(1-) + L-glutamine zwitterion + L-proline + L-histidine zwitterion + L-alanine zwitterion + L-serine + L-cysteine zwitterion + L-methionine zwitterion + L-phenylalanine + L-tryptophan zwitterion + AMP + GMP(3-) + CMP + UMP(2-) + dAMP + dGMP(2-) + dCMP(2-) + dTMP + glycogen + ATP => ADP + phosphate + biomass